# De Novo Triacylglycerol Biosynthesis TG(20:0/a-13:0/i-14:0) (SMP0109289, PW110332)

Organism: Bos taurus
Category: Metabolic

## Summary
A triglyceride (TG, triacylglycerol, TAG, or triacylglyceride) is an ester derived from glycerol and three fatty acids. Triglycerides are the main constituents of body fat in humans and other animals, as well as vegetable fat. They are also present in the blood to enable the bidirectional transference of adipose fat and blood glucose from the liver, and are a major component of human skin oils (Wikipedia). De novo biosynthesis of triglycerides is also known as the phosphatidic acid pathway, and it is mainly associated with the liver and adipose tissue. All membrane-localized enzymes are coloured dark green in the image. First, dihydroxyacetone phosphate (or glycerone phosphate) from glycolysis is used by the cytosolic enzyme glycerol-3-phosphate dehydrogenase [NAD(+)] to synthesize sn-glycerol 3-phosphate. Second, the mitochondrial outer membrane enzyme glycerol-3-phosphate acyltransferase esterifies an acyl-group to the sn-1 position of sn-glycerol 3-phosphate to form 1-acyl-sn-glycerol 3-phosphate (lysophosphatidic acid or LPA). The next three steps are localized to the endoplasmic reticulum membrane. The enzyme 1-acyl-sn-glycerol-3-phosphate acyltransferase converts LPA into phosphatidic acid (1,2-diacyl-sn-glycerol 3-phosphate) by esterifying an acyl-group to the sn-2 position of the glycerol backbone. Next, magnesium-dependent phosphatidate phosphatase catalyzes the conversion of phosphatidic acid into diacylglycerol. Last, the enzyme diacylglycerol O-acyltransferase synthesizes triacylglycerol from diacylglycerol and a fatty acyl-CoA.

## Steps
1. NADH + Dihydroxyacetone phosphate + Hydrogen Ion => NAD + Glycerol 3-phosphate; enzyme: Glycerol-3-phosphate dehydrogenase [NAD(+)], cytoplasmic (GPD1)
2. Eicosanoyl-CoA + Glycerol 3-phosphate => Coenzyme A + LPA(20:0/0:0); enzyme: Dihydroxyacetone phosphate acyltransferase (GNPAT)
3. Transport: LPA(20:0/0:0) [Mitochondrial Outer Membrane] => LPA(20:0/0:0) [Endoplasmic Reticulum Membrane]
4. Anteisotridecanoyl-CoA + LPA(20:0/0:0) => Coenzyme A + PA(20:0/a-13:0); enzyme: 1-acyl-sn-glycerol-3-phosphate acyltransferase alpha (AGPAT1)
5. PA(20:0/a-13:0) + Water => Phosphate + DG(20:0/a-13:0/0:0); enzyme: Lipin 1 (LPIN1)
6. Isotetradecanoyl-CoA + DG(20:0/a-13:0/0:0) => Coenzyme A + TG(20:0/a-13:0/i-14:0); enzyme: Diacylglycerol O-acyltransferase 1 (DGAT1)

## Linked pathways
Glycolysis via Dihydroxyacetone phosphate

## Proteins
Glycerol-3-phosphate dehydrogenase [NAD(+)], cytoplasmic (GPD1, Q5EA88); Dihydroxyacetone phosphate acyltransferase (GNPAT, A4IF87); Lipin 1 (LPIN1, E1BPE8); Diacylglycerol O-acyltransferase 1 (DGAT1, Q8MK44); 1-acyl-sn-glycerol-3-phosphate acyltransferase alpha (AGPAT1, Q95JH2)

## Metabolites
Anteisotridecanoyl-CoA; Coenzyme A; DG(20:0/a-13:0/0:0); Dihydroxyacetone phosphate; Eicosanoyl-CoA; Glycerol 3-phosphate; Hydrogen Ion; Isotetradecanoyl-CoA; LPA(20:0/0:0); NAD; NADH; PA(20:0/a-13:0); Phosphate; TG(20:0/a-13:0/i-14:0); Water